One subsystem of EMBL GEMs Variovorax paradoxus EPS, a genome-scale metabolic model of Variovorax paradoxus EPS: 19 reactions and 30 genes.
The model file names no subsystems; reactions are grouped by the subsystem or pathway that their identifiers have in BiGG, VMH, KEGG or MetaCyc, so a group may be only a fragment of its pathway.

1. 3-hydroxyisobutyryl-CoA hydrolase, EC 3.1.2.4
   H2O + (S)-3-Hydroxyisobutyryl-CoA => CoA + H+ + 3-Hydroxy-2-methylpropanoate  (cytosol)
   Genes: WP_013540562.1

2. 3-hydroxyisobutyrate dehydrogenase, EC 1.1.1.35
   NAD+ + 3-Hydroxy-2-methylpropanoate => H+ + NADH + (S)-Methylmalonate semialdehyde  (cytosol)
   Genes: WP_013540827.1 or WP_013544208.1

3. Acyl CoA dehydrogenase  isobutyryl CoA, EC 1.3.99.2
   O2 + 2 Isobutyryl-CoA => 2 H2O + 2 2-Methylprop-2-enoyl-CoA  (cytosol)
   Genes: WP_013538807.1 or WP_013542855.1

4. Dihydroxy-acid dehydratase (2,3-dihydroxy-3-methylbutanoate), EC 4.2.1.9
   (R)-2,3-Dihydroxy-3-methylbutanoate => 3-Methyl-2-oxobutanoate + H2O  (cytosol)
   Genes: WP_013539583.1 or WP_013540086.1 or WP_013541813.1 or WP_013542644.1

5. 2-isopropylmalate synthase, EC 2.3.3.13
   3-Methyl-2-oxobutanoate + Acetyl-CoA + H2O => 3-Carboxy-3-hydroxy-4-methylpentanoate + CoA + H+  (cytosol)
   Genes: WP_013540987.1 or WP_013540988.1

6. 2-isopropylmalate hydratase, EC 4.2.1.33
   2-Isopropylmaleate + H2O <=> 3-Carboxy-3-hydroxy-4-methylpentanoate  (cytosol)
   Genes: WP_013540019.1 or (WP_013539285.1 and WP_013539286.1) or (WP_013540018.1 and WP_013540019.1) or (WP_013543253.1 and WP_013543254.1)

7. Valine transaminase, EC 2.6.1.6
   2-Oxoglutarate + L-Valine <=> 3-Methyl-2-oxobutanoate + L-Glutamate  (cytosol)
   Genes: WP_013538727.1

8. Valine-pyruvate aminotransferase, EC 2.6.1.66
   3-Methyl-2-oxobutanoate + L-Alanine => Pyruvate + L-Valine  (cytosol)
   Genes: WP_013539227.1

9. 2-aceto-2-hydroxybutanoate synthase, EC 2.2.1.6
   2-Oxobutanoate + H+ + Pyruvate => (S)-2-Aceto-2-hydroxybutanoate + CO2  (cytosol)
   Genes: WP_013540982.1 and WP_013540983.1

10. Ketol-acid reductoisomerase (2-Acetolactate), EC 1.1.1.86
   (S)-2-Aceto-2-hydroxybutanoate + H+ + NADPH <=> (R)-2,3-Dihydroxy-3-methylpentanoate + NADP+  (cytosol)
   Genes: WP_013540985.1

11. Dihydroxy-acid dehydratase (2,3-dihydroxy-3-methylpentanoate), EC 4.2.1.9
   (R)-2,3-Dihydroxy-3-methylpentanoate => (S)-3-Methyl-2-oxopentanoate + H2O  (cytosol)
   Genes: WP_013539583.1 or WP_013540086.1 or WP_013541813.1 or WP_013542644.1

12. Isoleucine transaminase, EC 2.6.1.42
   2-Oxoglutarate + L-Isoleucine <=> (S)-3-Methyl-2-oxopentanoate + L-Glutamate  (cytosol)
   Genes: WP_013538727.1

13. Leucine transaminase (irreversible), EC 2.6.1.67
   4-Methyl-2-oxopentanoate + L-Glutamate => 2-Oxoglutarate + L-Leucine  (cytosol)
   Genes: WP_013538727.1

14. Acetolactate synthase, EC 2.2.1.6
   H+ + 2 Pyruvate => (S)-2-Acetolactate + CO2  (cytosol)
   Genes: WP_013542344.1 or (WP_013540982.1 and WP_013540983.1)

15. Ketol-acid reductoisomerase (2,3-dihydroxy-3-methylbutanoate), EC 1.1.1.86
   (R)-2,3-Dihydroxy-3-methylbutanoate + NADP+ <=> (S)-2-Acetolactate + H+ + NADPH  (cytosol)
   Genes: WP_013540985.1

16. 3-isopropylmalate dehydrogenase, EC 1.1.1.85
   3-Carboxy-2-hydroxy-4-methylpentanoate + NAD+ => 3-Carboxy-4-methyl-2-oxopentanoate + H+ + NADH  (cytosol)
   Genes: WP_013540017.1 or WP_013543252.1

17. 2-Oxo-4-methyl-3-carboxypentanoate decarboxylation, EC 1.1.1.85
   3-Carboxy-4-methyl-2-oxopentanoate + H+ => 4-Methyl-2-oxopentanoate + CO2  (cytosol)
   Genes: none (spontaneous)

18. 3-isopropylmalate dehydratase, EC 4.2.1.33
   3-Carboxy-2-hydroxy-4-methylpentanoate <=> 2-Isopropylmaleate + H2O  (cytosol)
   Genes: WP_013540019.1 or (WP_013539285.1 and WP_013539286.1) or (WP_013540018.1 and WP_013540019.1) or (WP_013543253.1 and WP_013543254.1)

19. L-threonine deaminase, EC 4.3.1.19
   L-Threonine => 2-Oxobutanoate + Ammonium  (cytosol)
   Genes: WP_013538643.1 or WP_013539221.1 or WP_013539629.1 or WP_013542373.1 or WP_013543064.1

Subsystem: Valine, leucine, and isoleucine metabolism